A KEGG organism pathway
Organism: Pseudomonas protegens CHA0 (Prokaryotes > Bacteria > other Gammaproteobacteria > Pseudomonas)
Derived from the reference map by orthology, which does not show that the pathway is active here.

[Reaction sequence 1]
(1) L-Aspartate => Iminoaspartate. L-Aspartate + Oxygen <=> Iminoaspartate + Hydrogen peroxide (R00481, EC 1.4.3.16). Catalysed by L-aspartate oxidase: nadB (PFLCHA0_c14830).
(2) Iminoaspartate => Quinolinate. Quinolinate + 2 H2O + Orthophosphate <=> Iminoaspartate + Glycerone phosphate (R04292, EC 2.5.1.72). Catalysed by quinolinate synthase: nadA (PFLCHA0_c47210).
(3) Quinolinate => Nicotinate D-ribonucleotide. Nicotinate D-ribonucleotide + Diphosphate + CO2 <=> Quinolinate + 5-Phospho-alpha-D-ribose 1-diphosphate (R03348, EC 2.4.2.19). Catalysed by nicotinate-nucleotide pyrophosphorylase (carboxylating): nadC (PFLCHA0_c08650).
(4) Nicotinate D-ribonucleotide <=> Deamino-NAD+. ATP + Nicotinate D-ribonucleotide <=> Diphosphate + Deamino-NAD+ (R03005, EC 2.7.7.18). Catalysed by nicotinate-nucleotide adenylyltransferase: PFLCHA0_c25250, nadD (PFLCHA0_c54250).
(5) Deamino-NAD+ => NAD+. ATP + Deamino-NAD+ + Ammonia <=> AMP + Diphosphate + NAD+ (R00189, EC 6.3.1.5). Catalysed by NAD+ synthase: nadE1 (PFLCHA0_c06000), nadE2 (PFLCHA0_c25280).

[Further reactions]
- Succinate semialdehyde => Succinate. Succinate semialdehyde + NAD+ + H2O <=> Succinate + NADH + H+ (R00713, EC 1.2.1.16, 1.2.1.24). Catalysed by succinate-semialdehyde dehydrogenase / glutarate-semialdehyde dehydrogenase: gabD1 (PFLCHA0_c01870); succinate-semialdehyde dehydrogenase: yneI (PFLCHA0_c38890).
- Succinate semialdehyde => Succinate. Succinate semialdehyde + NADP+ + H2O <=> Succinate + NADPH + H+ (R00714, EC 1.2.1.16, 1.2.1.79). Catalysed by succinate-semialdehyde dehydrogenase / glutarate-semialdehyde dehydrogenase: gabD1; succinate-semialdehyde dehydrogenase: yneI.
- Nicotinate D-ribonucleotide <=> Nicotinate. Nicotinate D-ribonucleotide + Diphosphate + ADP + Orthophosphate <=> Nicotinate + 5-Phospho-alpha-D-ribose 1-diphosphate + ATP + H2O + H+ (R01724, EC 6.3.4.21). Catalysed by nicotinate phosphoribosyltransferase: pncB1 (PFLCHA0_c06010), pncB2 (PFLCHA0_c25270).
- Nicotinate D-ribonucleotide => Nicotinate D-ribonucleoside. Nicotinate D-ribonucleotide + H2O <=> Nicotinate D-ribonucleoside + Orthophosphate (R03346, EC 3.1.3.5). Catalysed by 5'-nucleotidase: yhcR (PFLCHA0_c10140), PFLCHA0_c43360; 5'/3'-nucleotidase: surE (PFLCHA0_c12250).
- Deamino-NAD+ => Nicotinate D-ribonucleotide. Deamino-NAD+ + H2O <=> AMP + Nicotinate D-ribonucleotide (R03004, EC 3.6.1.22, 3.6.1.9). Catalysed by NAD+ diphosphatase: nudC (PFLCHA0_c32950); nucleoside triphosphate diphosphatase: mazG (PFLCHA0_c45180).
- NAD+ => Nicotinamide. NAD+ + H2O <=> Nicotinamide + ADP-ribose (R00102, EC 3.2.2.5). Catalysed by NAD(P)(+) glycohydrolase toxin Tse6: PFLCHA0_c61700.
- Nicotinamide => Nicotinate. Nicotinamide + H2O <=> Nicotinate + Ammonia (R01268, EC 3.5.1.19). Catalysed by nicotinamidase/pyrazinamidase: pncA (PFLCHA0_c25260).
- NAD+ => Nicotinamide D-ribonucleotide. NAD+ + H2O <=> AMP + Nicotinamide D-ribonucleotide (R00103, EC 3.6.1.22, 3.6.1.9). Catalysed by NAD+ diphosphatase: nudC; nucleoside triphosphate diphosphatase: mazG.
- Nicotinamide D-ribonucleotide <=> NAD+. ATP + Nicotinamide D-ribonucleotide <=> Diphosphate + NAD+ (R00137, EC 2.7.7.18). Catalysed by nicotinate-nucleotide adenylyltransferase: PFLCHA0_c25250, nadD.
- NAD+ => NADP+. ATP + NAD+ <=> ADP + NADP+ (R00104, EC 2.7.1.23). Catalysed by NAD+ kinase: ppnK (PFLCHA0_c33150).
- NAD+ <=> NADP+. NADPH + NAD+ <=> NADP+ + NADH (R00112, EC 1.6.1.1). Catalysed by NAD(P) transhydrogenase: sthA (PFLCHA0_c20130).
- NAD+ => Nicotinamide. NAD+ + Histone N6-acetyl-L-lysine + H2O <=> Nicotinamide + Histone-L-lysine + O-Acetyl-ADP-ribose + H+ (R10633, EC 2.3.1.286). Catalysed by NAD-dependent protein deacetylase/lipoamidase: cobB2 (PFLCHA0_c25130).
- NAD+ => Nicotinamide. NAD+ + Protein N6-acetyl-L-lysine + H2O <=> Nicotinamide + Protein lysine + O-Acetyl-ADP-ribose + H+ (R10634, EC 2.3.1.286). Catalysed by NAD-dependent protein deacetylase/lipoamidase: cobB2.
- NAD+ <=> NADP+. NADPH + NAD+ + H+ <=> NADP+ + NADH + H+ (R13176, EC 7.1.1.1). Catalysed by proton-translocating NAD(P)+ transhydrogenase subunit alpha: pntAB (PFLCHA0_c01150), pntAA (PFLCHA0_c01160); proton-translocating NAD(P)+ transhydrogenase subunit beta: pntB (PFLCHA0_c01140).
- Nicotinamide D-ribonucleotide => Nicotinate D-ribonucleotide. Nicotinamide D-ribonucleotide + H2O <=> Nicotinate D-ribonucleotide + Ammonia (R02322, EC 3.5.1.42). Catalysed by nicotinamide-nucleotide amidase: PFLCHA0_c12650.
- Nicotinamide D-ribonucleotide => Nicotinamide-beta-riboside. Nicotinamide D-ribonucleotide + H2O <=> Nicotinamide-beta-riboside + Orthophosphate (R02323, EC 3.1.3.5). Catalysed by 5'-nucleotidase: yhcR, PFLCHA0_c43360; 5'/3'-nucleotidase: surE.

The pathway described above: Nicotinate and nicotinamide metabolism - Pseudomonas protegens CHA0
KEGG pathway pprc00760
Class: Metabolism > Metabolism of cofactors and vitamins

[Modules complete in this genome]
- NAD biosynthesis, aspartate => quinolinate => NAD (M00115)
